Metabolite Repair in an organism or community that the file does not name
Subsystem of SRR9219946.asm1 (Gibbons-Lab/2021_microbiome_course_data), a genome-scale metabolic model of an organism or community that the file does not name. It holds 8 reactions and 2 genes.
The model file names no subsystems; reactions are grouped by the subsystem or pathway that their identifiers have in BiGG, VMH, KEGG or MetaCyc, so a group may be only a fragment of its pathway.

reaction | equation | compartment | EC | gene rule | PMID
NADHHR: NADH hydratase | H2O + NADH -> (R)-NADHX | cytosol | - | k141_60_167 (can also be spontaneous) | -
NADHXE: NADHX epimerase | Adenosine 5'-(3-{5-[(2S)-5-carbamoyl-2-hydroxy-3,4-dihydropyridin-1-yl]-5-deoxy-?-D-ribofuranosyl} dihydrogen diphosphate) <-> (R)-NADHX | cytosol | - | k141_92_155 | -
NADHHS: NADH hydratase | H2O + NADH -> Adenosine 5'-(3-{5-[(2S)-5-carbamoyl-2-hydroxy-3,4-dihydropyridin-1-yl]-5-deoxy-?-D-ribofuranosyl} dihydrogen diphosphate) | cytosol | - | k141_60_167 (can also be spontaneous) | -
NADHXD: NADHX dehydratase | ADP + Adenosine 5'-(3-{5-[(2S)-5-carbamoyl-2-hydroxy-3,4-dihydropyridin-1-yl]-5-deoxy-?-D-ribofuranosyl} dihydrogen diphosphate) -> AMP + H+ + NADH + Phosphate | cytosol | - | k141_92_155 | -
NADPHHR: NADPH hydratase | H2O + NADPH -> (R)-NADPHX | cytosol | - | k141_60_167 (can also be spontaneous) | -
NADPHXE: NADPHX epimerase | (R)-NADPHX <-> (S)-NADPHX | cytosol | - | k141_92_155 | -
NADPHXD: NADPHX dehydratase | ADP + (S)-NADPHX -> AMP + H+ + NADPH + Phosphate | cytosol | - | k141_92_155 | -
NADPHHS: NADPH hydratase | H2O + NADPH -> (S)-NADPHX | cytosol | - | k141_60_167 (can also be spontaneous) | -